One subsystem of AGORA2 Enterococcus faecium 9730357 1, a genome-scale metabolic model of Enterococcus faecium 9730357 1, version 2.01: 11 reactions and 12 genes.

1. adenylsuccinate lyase, EC 4.3.2.2
   N6-(1,2-Dicarboxyethyl)-AMP <=> AMP + Fumarate  (cytosol)
   Genes: SGA_RS12685

2. adenylosuccinate lyase, EC 4.3.2.2
   (S)-2-[5-Amino-1-(5-phospho-D-ribosyl)imidazole-4-carboxamido]succinate <=> 5-Amino-1-(5-Phospho-D-ribosyl)imidazole-4-carboxamide + Fumarate  (cytosol)
   Genes: SGA_RS12685

3. Phosphoribosylaminoimidazolecarboxamide Formyltransferase, EC 2.1.2.3
   10-Formyltetrahydrofolate + 5-Amino-1-(5-Phospho-D-ribosyl)imidazole-4-carboxamide <=> 5-Formamido-1-(5-phospho-D-ribosyl)imidazole-4-carboxamide + 5,6,7,8-Tetrahydrofolate  (cytosol)
   Genes: 1157430.3.2260_12.peg

4. IMP Cyclohydrolase, EC 2.1.2.3, 3.5.4.10
   H2O + IMP <=> 5-Formamido-1-(5-phospho-D-ribosyl)imidazole-4-carboxamide  (cytosol)
   Genes: 1157430.3.2260_12.peg

5. Glutamine Phosphoribosyldiphosphate Amidotransferase, EC 2.4.2.14
   L-glutamine + H2O + 5-Phospho-alpha-D-ribose 1-diphosphate => L-glutamate + Diphosphate + 5-Phospho-beta-D-ribosylamine  (cytosol)
   Genes: 1157430.3.2263.peg

6. phosphoribosylglycinamide synthetase, EC 6.3.4.13
   ATP + Glycine + 5-Phospho-beta-D-ribosylamine => ADP + N1-(5-Phospho-D-ribosyl)glycinamide + H+ + phosphate  (cytosol)
   Genes: 1157430.3.2259.peg

7. phosphoribosylglycinamide formyltransferase, irreversible, EC 2.1.2.2
   10-Formyltetrahydrofolate + N1-(5-Phospho-D-ribosyl)glycinamide => N2-Formyl-N1-(5-phospho-D-ribosyl)glycinamide + H+ + 5,6,7,8-Tetrahydrofolate  (cytosol)
   Genes: 1157430.3.2261_3.peg

8. Phosphoribosylformylglycinamidine Synthase, EC 6.3.5.3
   ATP + N2-Formyl-N1-(5-phospho-D-ribosyl)glycinamide + L-glutamine + H2O => ADP + 2-(Formamido)-N1-(5-phospho-D-ribosyl)acetamidine + L-glutamate + H+ + phosphate  (cytosol)
   Genes: 1157430.3.2264_5.peg or 1157430.3.2265_6.peg or 1157430.3.2266_7.peg

9. phosphoribosylaminoimidazole synthase, EC 6.3.3.1
   ATP + 2-(Formamido)-N1-(5-phospho-D-ribosyl)acetamidine => ADP + 5-amino-1-(5-phospho-D-ribosyl)imidazole + 2 H+ + phosphate  (cytosol)
   Genes: 1157430.3.2262_8.peg

10. Phosphoribosylaminoimidazole carboxylase, EC 4.1.1.21
   5-amino-1-(5-phospho-D-ribosyl)imidazole + ATP + Bicarbonate => 5-amino-1-(5-phospho-D-ribosyl)imidazole-4-carboxylate + ADP + H+ + phosphate  (cytosol)
   Genes: 1157430.3.2270_9.peg or 1157430.3.2271_22.peg

11. phosphoribosylaminoimidazolesuccinocarboxamide synthase, EC 6.3.2.6
   5-amino-1-(5-phospho-D-ribosyl)imidazole-4-carboxylate + L-aspartate + ATP => (S)-2-[5-Amino-1-(5-phospho-D-ribosyl)imidazole-4-carboxamido]succinate + ADP + H+ + phosphate  (cytosol)
   Genes: 1157430.3.2267_10.peg

Subsystem: Purine synthesis